BiGGr 37762_6: Pyruvate metabolism
Organism: Escherichia coli B (genome 37762.6)
9 reactions and 34 genes.
The model file names no subsystems; reactions are grouped by the subsystem or pathway that their identifiers have in BiGG, VMH, KEGG or MetaCyc, so a group may be only a fragment of its pathway.

1. acetate kinase, EC 2.7.2.1, 2.7.2.15
   acetate + ATP(4-) <=> acetyl phosphate(2-) + ADP(3-)  (cytosol)
   Genes: KJKPBCMM_03038 or KJKPBCMM_02650 or KJKPBCMM_03799

2. phosphotransacetylase, EC 2.3.1.8
   acetyl-CoA(4-) + phosphate <=> acetyl phosphate(2-) + coenzyme A(4-)  (cytosol)
   Genes: KJKPBCMM_03039 or KJKPBCMM_03173

3. acetaldehyde dehydrogenase (acetylating), EC 1.2.1.10
   acetaldehyde + coenzyme A(4-) + NAD(1-) <=> acetyl-CoA(4-) + hydron + NADH(2-)  (cytosol)
   Genes: KJKPBCMM_01041 or KJKPBCMM_02052

4. alcohol dehydrogenase (ethanol), EC 1.1.1.1, 1.1.1.71
   ethanol + NAD(1-) <=> acetaldehyde + hydron + NADH(2-)  (cytosol)
   Genes: KJKPBCMM_02052 or KJKPBCMM_02278

5. oxaloacetate decarboxylase, EC 1.1.1.38, 1.1.1.40, 4.1.1.3
   hydron + oxaloacetate(2-) => CO2 + pyruvate  (cytosol)
   Genes: KJKPBCMM_02651

6. pyruvate formate lyase, EC 2.3.1.54
   coenzyme A(4-) + pyruvate => acetyl-CoA(4-) + formate  (cytosol)
   Genes: (KJKPBCMM_01736 and KJKPBCMM_01737) or (KJKPBCMM_01736 and KJKPBCMM_03798) or (KJKPBCMM_00268 and KJKPBCMM_00269) or (KJKPBCMM_01736 and KJKPBCMM_01737 and KJKPBCMM_03302)

7. Formate-hydrogen lyase
   formate + hydron => CO2 + dihydrogen  (cytosol)
   Genes: (KJKPBCMM_00403 and KJKPBCMM_03207 and KJKPBCMM_03205 and KJKPBCMM_03203 and KJKPBCMM_03199 and KJKPBCMM_03200 and KJKPBCMM_03204 and KJKPBCMM_03208 and KJKPBCMM_03206 and KJKPBCMM_03202 and KJKPBCMM_03198) or (KJKPBCMM_00403 and KJKPBCMM_03412 and KJKPBCMM_03413 and KJKPBCMM_03414 and KJKPBCMM_03410 and KJKPBCMM_03411 and KJKPBCMM_03409) Closed in the default model.

8. D-lactate dehydrogenase, EC 1.1.1.28
   (R)-lactate + NAD(1-) <=> hydron + NADH(2-) + pyruvate  (cytosol)
   Genes: KJKPBCMM_02193

9. acetyl-CoA synthetase, EC 6.2.1.1
   acetate + ATP(4-) + coenzyme A(4-) => acetyl-CoA(4-) + adenosine 5'-monophosphate(2-) + diphosphate(3-)  (cytosol)
   Genes: KJKPBCMM_00392